Path2Models BMID000000141497: Penicillin and cephalosporin biosynthesis
Organism: Acidithiobacillus ferrooxidans (strain ATCC 23270 / DSM 14882 / NCIB 8455)
1 reaction and 1 gene.
The model assigns no subsystems; reactions are grouped by the KEGG pathway of their KEGG reaction, so a group may be only a fragment of its pathway. Arrows are two-way because the pipeline did not curate directions.

- H2O + penicillin ⇌ 6-aminopenicillanic acid zwitterion + fatty acid anion in the intracellular. Penicillin amidohydrolase (EC 3.5.1.11), encoded by MetaCyc_GH3S_806_MONOMER.